Ubiquinone and other terpenoid-quinone biosynthesis in Bradyrhizobium japonicum USDA 6
Subsystem of AGORA2 Bradyrhizobium japonicum USDA 6, a genome-scale metabolic model of Bradyrhizobium japonicum USDA 6, version 2.01. It holds 14 reactions and 16 genes.

reaction | equation | compartment | EC | gene rule | PMID
oxidoreductase | 2-Octaprenyl-3-methyl-6-methoxy-1,4-benzoquinone + Nicotinamide adenine dinucleotide phosphate - reduced + O2 → Water + Nicotinamide adenine dinucleotide phosphate + 2-Octaprenyl-3-methyl-5-hydroxy-6-methoxy-1,4-benzoquinone | cytosol | 1.14.13.- | 1037409.3.5136_17.peg | -
3-demethylubiquinone-9 3-o-methyltransferase | S-Adenosyl-L-methionine + 2-Octaprenyl-3-methyl-5-hydroxy-6-methoxy-1,4-benzoquinone ⇌ S-Adenosyl-L-homocysteine + Ubiquinone-8 | cytosol | 2.1.1.64 | 1037409.3.213_11.peg or 1037409.3.213_11.peg | -
S-adenosylmethione:2-demthylmenaquinone methyltransferase (menaquinone 8) | 2-Demethylmenaquinone 8 + S-Adenosyl-L-methionine ⇌ S-Adenosyl-L-homocysteine + proton + Menaquinone 8 | cytosol | - | 1037409.3.773.peg | -
2-heptaprenyl-1,4-naphthoquinone methyltransferase (EC 2.1.1.163) | S-Adenosyl-L-methionine + Demethylphylloquinone ⇌ S-Adenosyl-L-homocysteine + proton + phylloquinone | cytosol | 2.1.1.- | g.23376.CDS.205 | -
S-adenosylmethione:2-demthylmenaquinole methyltransferase (menaquinone 8) | 2-Demethylmenaquinol 8 + S-Adenosyl-L-methionine → S-Adenosyl-L-homocysteine + proton + Menaquinol 8 | cytosol | 2.1.1.163 | 1037409.3.peg.773 | -
1,4-dihydroxy-2-naphthoyl-CoA synthase | proton + O-Succinylbenzoyl-CoA → 1,4-Dihydroxy-2-naphthoyl-CoA + Water | cytosol | - | g.23376.CDS.7362 or g.23376.CDS.5199 or g.23376.CDS.7437 or g.23376.CDS.5179 or g.23376.CDS.2267 | -
3-Dimethylubiquinonol 3-methyltransferase | 2-Octaprenyl-3-methyl-5-hydroxy-6-methoxy-1,4-benzoquinol + S-Adenosyl-L-methionine → S-Adenosyl-L-homocysteine + proton + Ubiquinol-8 | cytosol | 2.1.1.64 | 1037409.3.peg.213 | -
Hydroxybenzoate octaprenyltransferase | 4-hydroxybenzoate + all-trans-Octaprenyl diphosphate → 3-Octaprenyl-4-hydroxybenzoate + Diphosphate | cytosol | 2.5.1.39 | 1037409.3.1791_4.peg | -
R04987 | 2-Octaprenylphenol + proton + Nicotinamide adenine dinucleotide phosphate - reduced + O2 → 2-Octaprenyl-6-hydroxyphenol + Water + Nicotinamide adenine dinucleotide phosphate | cytosol | 1.14.13.- | 1037409.3.577.peg | -
2-octaprenyl-6-hydroxyphenol methylase | 2-Octaprenyl-6-hydroxyphenol + S-Adenosyl-L-methionine → 2-Octaprenyl-6-methoxyphenol + S-Adenosyl-L-homocysteine + proton | cytosol | 2.1.1.222, 2.1.1.64 | 1037409.3.213_11.peg or 1037409.3.213_11.peg | -
2-octaprenyl-6-methoxyphenol hydroxylase | 2-Octaprenyl-6-methoxyphenol + O2 → 2-Octaprenyl-6-methoxy-1,4-benzoquinone + Water | cytosol | 1.14.13.- | 1037409.3.577.peg | -
2-octaprenyl-6-methoxyphenol hydroxylase | 2-Octaprenyl-6-methoxyphenol + 0.5 O2 → 2-Octaprenyl-6-methoxy-1,4-benzoquinol | cytosol | - | 1037409.3.peg.5136 or 1037409.3.peg.577 | -
2-Octaprenyl-6-methoxy-benzoquinol methylase | 2-Octaprenyl-6-methoxy-1,4-benzoquinol + S-Adenosyl-L-methionine → 2-Octaprenyl-3-methyl-6-methoxy- 1,4-benzoquinol + S-Adenosyl-L-homocysteine + proton | cytosol | 2.1.1.201 | 1037409.3.peg.773 | -
2-Octaprenylphenol hydroxylase | 2-Octaprenylphenol + 0.5 O2 → 2-Octaprenyl-6-hydroxyphenol | cytosol | - | 1037409.3.peg.772 | -

Genes: 1037409.3.5136_17.peg, 1037409.3.577.peg, 1037409.3.peg.773, 1037409.3.773.peg, g.23376.CDS.7362, g.23376.CDS.5199, g.23376.CDS.7437, g.23376.CDS.5179, g.23376.CDS.2267, 1037409.3.peg.213, 1037409.3.213_11.peg, 1037409.3.1791_4.peg, 1037409.3.peg.5136, 1037409.3.peg.577, 1037409.3.peg.772, g.23376.CDS.205